GCA_013009555.1 (dienerlab/2026_strain_course): adenosine ribonucleotides de novo biosynthesis
Organism: an organism or community that the file does not name
5 reactions and 3 genes.

- H+ + ATP + AMP ⇌ 2 ADP in the cytosol. ATP:AMP phosphotransferase (EC 2.7.4.3), encoded by CP046176_1_437.
- GTP + L-Aspartate + IMP → 2 H+ + Phosphate + GDP + Adenylosuccinate in the cytosol. IMP:L-aspartate ligase (GDP-forming) (EC 6.3.4.4), encoded by CP046176_1_755.
- Adenylosuccinate ⇌ AMP + Fumarate in the cytosol. N6-(1,2-dicarboxyethyl)AMP AMP-lyase (fumarate-forming) (EC 4.3.2.2), encoded by CP046176_1_379.
- SAICAR ⇌ H+ + Fumarate + AICAR in the cytosol. 1-(5'-Phosphoribosyl)-5-amino-4-(N-succinocarboxamide)-imidazole AMP-lyase (EC 4.3.2.2), encoded by CP046176_1_379.
- H+ + ATP + dAMP ⇌ ADP + dADP in the cytosol. ATP:dAMP phosphotransferase (EC 2.7.4.3), encoded by CP046176_1_437.

Genes: CP046176_1_437, CP046176_1_379, CP046176_1_755